# Glutathione Metabolism (SMP0453670)

Organism: [Clostridium] citroniae WAL-17108
Category: Metabolite Pathway / Metabolic
Propagated by homology from SMP0000853

## Description
The biosynthesis of glutathione starts with the introduction of L-glutamic acid through either a glutamate:sodium symporter, glutamate / aspartate : H+ symporter GltP or a glutamate / aspartate ABC transporter. Once in the cytoplasm, L-glutamice acid reacts with L-cysteine through an ATP glutamate-cysteine ligase resulting in gamma-glutamylcysteine. This compound reacts which Glycine through an ATP driven glutathione synthetase thus catabolizing Glutathione. This compound is metabolized through a spontaneous reaction with an oxidized glutaredoxin resulting in a reduced glutaredoxin and an oxidized glutathione. This compound is reduced by a NADPH glutathione reductase resulting in a glutathione. Glutathione can then be degraded into various different glutathione containing compounds by reacting with a napthalene or Bromobenzene-2,3-oxide through a glutathione S-transferase.